Path2Models BMID000000142172: Streptomycin biosynthesis
Organism: Gluconobacter oxydans H24
7 reactions and 8 genes.
The model assigns no subsystems; reactions are grouped by the KEGG pathway of their KEGG reaction, so a group may be only a fragment of its pathway. Arrows are two-way because the pipeline did not curate directions.

reaction | equation | compartment | EC | gene rule | PMID
ATP:D-glucose 6-phosphotransferase | H(+) + beta-D-glucose 6-phosphate(2-) + ADP <-> ATP + D-glucopyranose | intracellular | 2.7.1.1, 2.7.1.2 | B932_2550 | -
1D-myo-Inositol 3-phosphate phosphohydrolase | H2O + 1D-myo-inositol 3-phosphate(2-) <-> myo-inositol + phosphate | intracellular | 3.1.3.25 | B932_2157 or B932_3474 | -
dTDP-6-deoxy-L-talose:NADP+ 4-oxidoreductase | H(+) + dTDP-4-dehydro-6-deoxy-L-mannose(2-) + NADPH <-> NADP(+) + dTDP-6-deoxy-beta-L-mannose | intracellular | 1.1.1.133, 1.1.1.134 | B932_1092 | -
dTDP-4-dehydro-6-deoxy-D-glucose 3,5-epimerase | dTDP-4-dehydro-6-deoxy-L-mannose(2-) <-> dTDP-4-dehydro-6-deoxy-alpha-D-glucose | intracellular | 5.1.3.13 | B932_1091 | -
dTDPglucose 4,6-hydro-lyase | H2O + dTDP-4-dehydro-6-deoxy-alpha-D-glucose <-> dTDP-alpha-D-glucose | intracellular | 4.2.1.46 | B932_1089 | -
dTTP:alpha-D-glucose-1-phosphate thymidylyltransferase | H(+) + diphosphate(3-) + dTDP-alpha-D-glucose <-> H(+) + dTTP(3-) + alpha-D-glucose 1-phosphate(2-) | intracellular | 2.7.7.24, 2.7.7.33 | B932_1090 | -
alpha-D-Glucose 1-phosphate 1,6-phosphomutase | beta-D-glucose 6-phosphate(2-) <-> alpha-D-glucose 1-phosphate(2-) | intracellular | 5.4.2.2, 5.4.2.5 | B932_1390 | -